Path2Models BMID000000142509: Purine metabolism
Organism: Naumovozyma castellii (strain ATCC 76901 / CBS 4309 / NBRC 1992 / NRRL Y-12630)
64 reactions and 83 genes.
The model assigns no subsystems; reactions are grouped by the KEGG pathway of their KEGG reaction, so a group may be only a fragment of its pathway. Arrows are two-way because the pipeline did not curate directions.

1. ATP:pyruvate 2-O-phosphotransferase, EC 2.7.1.40
   pyruvate + ATP <=> H(+) + ADP + phosphoenolpyruvate  (intracellular)
   Genes: NCAS_0A07590 or NCAS_0E02380 or NCAS_0H03130

2. GTP:pyruvate 2-O-phosphotransferase, EC 2.7.1.40
   H(+) + pyruvate + GTP <=> H(+) + GDP(2-) + phosphoenolpyruvate  (intracellular)
   Genes: NCAS_0A07590 or NCAS_0E02380 or NCAS_0H03130

3. 2'-Deoxyguanosine 5'-diphosphate:oxidized-thioredoxin 2'-oxidoreductase, EC 1.17.4.1
   thioredoxin + GDP(2-) <=> thioredoxin disulfide + H2O + dGDP  (intracellular)
   Genes: NCAS_0A06890 or NCAS_0D02000 or NCAS_0E03350

4. ATP:dGMP phosphotransferase, EC 2.7.4.12, 2.7.4.8
   dGDP + ADP <=> ATP + dGMP(2-)  (intracellular)
   Genes: NCAS_0F01340

5. ATP:dGDP phosphotransferase, EC 2.7.4.6
   H(+) + ATP + dGDP <=> dGTP(3-) + ADP  (intracellular)
   Genes: NCAS_0H03130 or NCAS_0A07590 or NCAS_0E02380

6. Deoxyguanosine 5'-triphosphate:DNA deoxynucleotidyltransferase (DNA-directed), EC 2.7.7.7
   diphosphate(3-) + DNA <=> dGTP(3-) + DNA  (intracellular)
   Genes: NCAS_0A00660 or NCAS_0A04700 or NCAS_0A08310 or NCAS_0A10930 or NCAS_0A15150 or NCAS_0B03750 or NCAS_0B05920 or NCAS_0D01980 or NCAS_0F01060 or NCAS_0G02620 or NCAS_0C01250 or NCAS_0E02270

7. dGTP:pyruvate 2-O-phosphotransferase, EC 2.7.1.40
   pyruvate + dGTP(3-) <=> H(+) + dGDP + phosphoenolpyruvate  (intracellular)
   Genes: NCAS_0A07590 or NCAS_0E02380 or NCAS_0H03130

8. dATP:pyruvate 2-O-phosphotransferase, EC 2.7.1.40
   pyruvate + dATP <=> H(+) + dADP + phosphoenolpyruvate  (intracellular)
   Genes: NCAS_0A07590 or NCAS_0E02380 or NCAS_0H03130

9. ATP:dADP phosphotransferase, EC 2.7.4.6
   ATP + dADP <=> dATP + ADP  (intracellular)
   Genes: NCAS_0H03130 or NCAS_0A07590 or NCAS_0E02380

10. Deoxyadenosine 5'-triphosphate:DNA deoxynucleotidyltransferase (DNA-directed), EC 2.7.7.7
   diphosphate(3-) + DNA <=> dATP + DNA  (intracellular)
   Genes: NCAS_0A00660 or NCAS_0A04700 or NCAS_0A08310 or NCAS_0A10930 or NCAS_0A15150 or NCAS_0B03750 or NCAS_0B05920 or NCAS_0D01980 or NCAS_0F01060 or NCAS_0G02620 or NCAS_0C01250 or NCAS_0E02270

11. 2'-Deoxyadenosine 5'-diphosphate:oxidized-thioredoxin 2'-oxidoreductase, EC 1.17.4.1
   thioredoxin + ADP <=> thioredoxin disulfide + H2O + dADP  (intracellular)
   Genes: NCAS_0A06890 or NCAS_0D02000 or NCAS_0E03350

12. ATP:dAMP phosphotransferase, EC 2.7.4.11, 2.7.4.3
   dADP + ADP <=> ATP + dAMP  (intracellular)
   Genes: NCAS_0B02740 or NCAS_0B04850

13. IMP:L-aspartate ligase (GDP-forming), EC 6.3.4.4
   H(+) + IMP(2-) + L-aspartate(1-) + GTP <=> 2 H(+) + GDP(2-) + N(6)-(1,2-dicarboxylatoethyl)-AMP(4-) + phosphate  (intracellular)
   Genes: NCAS_0G01430

14. N6-(1,2-dicarboxyethyl)AMP AMP-lyase (fumarate-forming), EC 4.3.2.2
   AMP + fumarate(2-) <=> N(6)-(1,2-dicarboxylatoethyl)-AMP(4-)  (intracellular)
   Genes: NCAS_0J01200

15. ATP:GMP phosphotransferase, EC 2.7.4.8
   H(+) + GMP(3-) + ATP <=> GDP(2-) + ADP  (intracellular)
   Genes: NCAS_0F01340

16. ATP:GDP phosphotransferase, EC 2.7.4.6, 2.7.4.8
   H(+) + GTP + ADP <=> ATP + GDP(2-)  (intracellular)
   Genes: NCAS_0H03130 or NCAS_0A07590 or NCAS_0E02380

17. ATP:D-ribose-5-phosphate diphosphotransferase, EC 2.7.6.1
   H(+) + AMP + 5-phosphoribosyl diphosphate <=> ATP + D-ribose 5-phosphate  (intracellular)
   Genes: NCAS_0A02620 or NCAS_0A12560 or NCAS_0A14380 or NCAS_0C03590

18. D-Ribose 1,5-phosphomutase, EC 5.4.2.2, 5.4.2.7
   alpha-D-ribose 1-phosphate(2-) <=> D-ribose 5-phosphate  (intracellular)
   Genes: NCAS_0A04350 or NCAS_0C00410 or NCAS_0F01470

19. ADP-ribose ribophosphohydrolase, EC 3.6.1.-, 3.6.1.13, 3.6.1.21, 3.6.1.53
   H2O + ADP-D-ribose <=> 2 H(+) + AMP + D-ribose 5-phosphate  (intracellular)
   Genes: NCAS_0I01070

20. 5-phosphoribosylamine:diphosphate phospho-alpha-D-ribosyltransferase (glutamate-amidating), EC 2.4.2.14
   H2O + L-glutamine zwitterion + 5-phosphoribosyl diphosphate <=> diphosphate(3-) + 5-phosphonato-D-ribosylaminium(1-) + L-glutamate  (intracellular)
   Genes: NCAS_0D02440

21. Xanthosine-5'-phosphate:L-glutamine amido-ligase (AMP-forming), EC 6.3.4.1, 6.3.5.2
   H2O + 5'-xanthylate(2-) + ATP + L-glutamine zwitterion <=> 2 H(+) + diphosphate(3-) + GMP(3-) + AMP + L-glutamate  (intracellular)
   Genes: NCAS_0B00540

22. 5'-Phosphoribosylformylglycinamide:L-glutamine amido-ligase (ADP-forming), EC 6.3.5.3
   H2O + ATP + L-glutamine zwitterion + N(2)-formyl-N(1)-(5-phospho-D-ribosyl)glycinamide(2-) <=> H(+) + 2-(Formamido)-N1-(5-prime-phosphoribosyl)acetamidine + ADP + L-glutamate + phosphate  (intracellular)
   Genes: NCAS_0A02250

23. 2-(Formamido)-N1-(5-phosphoribosyl)acetamidine cyclo-ligase (ADP-forming), EC 6.3.3.1
   H(+) + ATP + 2-(Formamido)-N1-(5-prime-phosphoribosyl)acetamidine <=> H(+) + 5-amino-1-(5-phosphonato-D-ribosyl)imidazol-3-ium + ADP + phosphate  (intracellular)
   Genes: NCAS_0E00320

24. 1-(5-phospho-D-ribosyl)-5-amino-4-imidazolecarboxylate carboxy-lyase, EC 4.1.1.21
   2 H(+) + 5-amino-1-(5-phosphonato-D-ribosyl)imidazole-4-carboxylate <=> CO(2) + 5-amino-1-(5-phosphonato-D-ribosyl)imidazol-3-ium  (intracellular)
   Genes: NCAS_0H02150

25. (S)-ureidoglycolate amidohydrolase (decarboxylating), EC 3.5.3.19
   2 H(+) + H2O + (-)-ureidoglycolate <=> CO(2) + 2 NH4(+) + glyoxylate  (intracellular)
   Genes: NCAS_0D04880

26. AMP aminohydrolase, EC 3.5.4.17, 3.5.4.6
   H(+) + AMP + H2O <=> IMP(2-) + NH4(+)  (intracellular)
   Genes: NCAS_0H02850

27. IMP:NAD+ oxidoreductase, EC 1.1.1.205
   H(+) + NADH(2-) + 5'-xanthylate(2-) <=> IMP(2-) + H2O + NAD(+)  (intracellular)
   Genes: NCAS_0A02810

28. IMP 1,2-hydrolase (decyclizing), EC 2.1.2.3, 3.5.4.10
   IMP(2-) + H2O <=> 5-formamido-1-(5-phospho-D-ribosyl)imidazole-4-carboxamide(2-)  (intracellular)
   Genes: NCAS_0A04150 or NCAS_0F01880

29. 10-Formyltetrahydrofolate:5'-phosphoribosyl-5-amino-4-imidazolecarboxamide formyltransferase, EC 2.1.2.3
   10-formyltetrahydrofolate(2-) + 5-amino-1-(5-phospho-D-ribosyl)imidazole-4-carboxamide(2-) <=> 5-formamido-1-(5-phospho-D-ribosyl)imidazole-4-carboxamide(2-) + (6S)-5,6,7,8-tetrahydrofolate  (intracellular)
   Genes: NCAS_0A04150 or NCAS_0F01880 or NCAS_0A07290 or NCAS_0A12080 or NCAS_0I01350

30. 5-formaminoimidazole-4-carboxamide-1-beta-D-ribofuranosyl 5'-monophosphate synthetase, EC 6.3.4.-
   ATP + 5-amino-1-(5-phospho-D-ribosyl)imidazole-4-carboxamide(2-) + formate <=> 5-formamido-1-(5-phospho-D-ribosyl)imidazole-4-carboxamide(2-) + ADP + phosphate  (intracellular)
   Genes: NCAS_0A04150 or NCAS_0F01880

31. 10-Formyltetrahydrofolate:5'-phosphoribosylglycinamide formyltransferase, EC 2.1.2.2
   H(+) + N(2)-formyl-N(1)-(5-phospho-D-ribosyl)glycinamide(2-) + (6S)-5,6,7,8-tetrahydrofolate <=> 10-formyltetrahydrofolate(2-) + N(1)-(5-phospho-D-ribosyl)glycinamide(1-)  (intracellular)
   Genes: NCAS_0A12080 or NCAS_0A04150 or NCAS_0A07290 or NCAS_0F01880 or NCAS_0I01350

32. 5-Phospho-D-ribosylamine:glycine ligase (ADP-forming), EC 6.3.4.13
   H(+) + N(1)-(5-phospho-D-ribosyl)glycinamide(1-) + ADP + phosphate <=> glycine + ATP + 5-phosphonato-D-ribosylaminium(1-)  (intracellular)
   Genes: NCAS_0E00320

33. Deoxyadenosine aminohydrolase, EC 3.5.4.17, 3.5.4.4
   H(+) + H2O + 2'-deoxyadenosine <=> NH4(+) + 2'-deoxyinosine  (intracellular)
   Genes: NCAS_0G02110

34. Deoxyinosine:orthophosphate ribosyltransferase, EC 2.4.2.1, 2.4.2.4
   hypoxanthine + 2-deoxy-alpha-D-ribose 1-phosphate(2-) <=> phosphate + 2'-deoxyinosine  (intracellular)
   Genes: NCAS_0H00710

35. Adenosine aminohydrolase, EC 3.5.4.4
   H(+) + H2O + adenosine <=> NH4(+) + inosine  (intracellular)
   Genes: NCAS_0G02110

36. inosine:phosphate alpha-D-ribosyltransferase, EC 2.4.2.1, 2.4.2.15, 2.4.2.44
   hypoxanthine + alpha-D-ribose 1-phosphate(2-) <=> inosine + phosphate  (intracellular)
   Genes: NCAS_0H00710

37. Xanthosine-5'-phosphate:ammonia ligase (AMP-forming), EC 6.3.4.1, 6.3.5.2
   2 H(+) + diphosphate(3-) + GMP(3-) + AMP <=> NH4(+) + 5'-xanthylate(2-) + ATP  (intracellular)
   Genes: NCAS_0B00540

38. GMP:diphosphate 5-phospho-alpha-D-ribosyltransferase, EC 2.4.2.22, 2.4.2.7, 2.4.2.8
   guanine + 5-phosphoribosyl diphosphate <=> diphosphate(3-) + GMP(3-)  (intracellular)
   Genes: NCAS_0H02720

39. ATP:polynucleotide adenylyltransferase, EC 2.7.7.19, 2.7.7.48, 2.7.7.6
   ATP + A 3'-phosphopolynucleotide <=> diphosphate(3-) + A 3'-phosphopolynucleotide  (intracellular)
   Genes: NCAS_0A00790 or NCAS_0A08580 or NCAS_0A10670 or NCAS_0A11520 or NCAS_0A12040 or NCAS_0A13900 or NCAS_0A15280 or NCAS_0A15310 or NCAS_0B01380 or NCAS_0B01680 or NCAS_0B01700 or NCAS_0B07750 or NCAS_0B08160 or NCAS_0C04240 or NCAS_0D00470 or NCAS_0D02120 or NCAS_0D03800 or NCAS_0E01830 or NCAS_0F00730 or NCAS_0F02290 or NCAS_0G02230 or NCAS_0G02550 or NCAS_0H02040 or NCAS_0H02400 or NCAS_0I02370

40. GTP:RNA guanylyltransferase (DNA-directed), EC 2.7.7.48, 2.7.7.6
   A 3'-phosphopolynucleotide + GTP <=> diphosphate(3-) + A 3'-phosphopolynucleotide  (intracellular)
   Genes: NCAS_0A00790 or NCAS_0A08580 or NCAS_0A10670 or NCAS_0A11520 or NCAS_0A12040 or NCAS_0A13900 or NCAS_0A15280 or NCAS_0A15310 or NCAS_0B01380 or NCAS_0B01680 or NCAS_0B01700 or NCAS_0B07750 or NCAS_0B08160 or NCAS_0C04240 or NCAS_0D00470 or NCAS_0D02120 or NCAS_0D03800 or NCAS_0E01830 or NCAS_0F00730 or NCAS_0F02290 or NCAS_0G02230 or NCAS_0G02550 or NCAS_0H02040 or NCAS_0H02400 or NCAS_0I02370

41. AMP:diphosphate phospho-D-ribosyltransferase, EC 2.4.2.7, 2.4.2.8
   adenine + 5-phosphoribosyl diphosphate <=> diphosphate(3-) + AMP  (intracellular)
   Genes: NCAS_0H02720

42. ATP:sulfate adenylyltransferase, EC 2.7.7.4
   H(+) + ATP + sulfate <=> diphosphate(3-) + adenosine 5'-phosphosulfate  (intracellular)
   Genes: NCAS_0D01830

43. APS:ATP adenylyltransferase, EC 2.7.7.53
   P(1),P(4)-bis(5'-adenosyl) tetraphosphate(4-) + sulfate <=> adenosine 5'-phosphosulfate + ATP  (intracellular)
   Genes: NCAS_0A00210 or NCAS_0B09000

44. ATP:adenylylsulfate 3'-phosphotransferase, EC 2.7.1.25
   H(+) + 3'-phosphoadenosine-5'-phosphosulfate + ADP <=> adenosine 5'-phosphosulfate + ATP  (intracellular)
   Genes: NCAS_0A04980 or NCAS_0C03520

45. 1-(5'-Phosphoribosyl)-5-amino-4-imidazolecarboxamide:pyrophosphate phosphoribosyltransferase, EC 2.4.2.7
   5-phosphoribosyl diphosphate + 5-amino-4-imidazolecarboxyamide <=> diphosphate(3-) + 5-amino-1-(5-phospho-D-ribosyl)imidazole-4-carboxamide(2-)  (intracellular)
   Genes: NCAS_0H02720

46. 1-(5'-Phosphoribosyl)-5-amino-4-(N-succinocarboxamide)-imidazole AMP-lyase, EC 4.3.2.2
   (2S)-2-[5-amino-1-(5-O-phosphonato-beta-D-ribosyl)imidazole-4-carboxamido]succinate <=> 5-amino-1-(5-phospho-D-ribosyl)imidazole-4-carboxamide(2-) + fumarate(2-)  (intracellular)
   Genes: NCAS_0J01200

47. 1-(5-Phosphoribosyl)-5-amino-4-carboxyimidazole:L-aspartate ligase (ADP-forming), EC 6.3.2.6
   H(+) + (2S)-2-[5-amino-1-(5-O-phosphonato-beta-D-ribosyl)imidazole-4-carboxamido]succinate + ADP + phosphate <=> ATP + L-aspartate(1-) + 5-amino-1-(5-phosphonato-D-ribosyl)imidazole-4-carboxylate  (intracellular)
   Genes: NCAS_0I01850

48. ATP:ADP phosphatransferase, EC 2.4.2.12, 2.7.4.6, 3.6.4.10
   ATP + ADP <=> ATP + ADP  (intracellular)
   Genes: NCAS_0H03130 or NCAS_0A07590 or NCAS_0E02380

49. ATP:AMP phosphotransferase, EC 2.7.4.3
   AMP + ATP <=> 2 ADP  (intracellular)
   Genes: NCAS_0B02740 or NCAS_0B04850

50. ATP:adenosine 5'-phosphotransferase, EC 2.7.1.20, 2.7.1.74
   H(+) + AMP + ADP <=> adenosine + ATP  (intracellular)
   Genes: NCAS_0H00370

51. Adenosine:phosphate alpha-D-ribosyltransferase, EC 2.4.2.1, 2.4.2.28
   adenosine + phosphate <=> adenine + alpha-D-ribose 1-phosphate(2-)  (intracellular)
   Genes: NCAS_0H00710

52. Deoxyadenosine:orthophosphate ribosyltransferase, EC 2.4.2.1, 2.4.2.4
   adenine + 2-deoxy-alpha-D-ribose 1-phosphate(2-) <=> 2'-deoxyadenosine + phosphate  (intracellular)
   Genes: NCAS_0H00710

53. Adenosine ribohydrolase, EC 3.2.2.1, 3.2.2.7, 3.2.2.8
   H2O + adenosine <=> adenine + beta-D-ribose  (intracellular)
   Genes: NCAS_0H00710

54. Xanthosine:orthophosphate ribosyltransferase, EC 2.4.2.-, 2.4.2.1
   9H-xanthine + alpha-D-ribose 1-phosphate(2-) <=> xanthosine + phosphate  (intracellular)
   Genes: NCAS_0H00710

55. guanosine:phosphate alpha-D-ribosyltransferase, EC 2.4.2.1, 2.4.2.15
   guanine + alpha-D-ribose 1-phosphate(2-) <=> guanosine + phosphate  (intracellular)
   Genes: NCAS_0H00710

56. Adenosine 5'-monophosphate phosphohydrolase, EC 3.1.3.1, 3.1.3.2, 3.1.3.31, 3.1.3.5, 3.1.3.6, 3.6.1.11, 3.6.1.5, 3.6.1.9
   adenosine + phosphate <=> AMP + H2O  (intracellular)
   Genes: NCAS_0H00370

57. ATP:IDP phosphotransferase, EC 2.7.4.6
   H(+) + ATP + IDP <=> ITP(3-) + ADP  (intracellular)
   Genes: NCAS_0H03130

58. Deoxyguanosine:orthophosphate ribosyltransferase, EC 2.4.2.1, 2.4.2.4
   guanine + 2-deoxy-alpha-D-ribose 1-phosphate(2-) <=> 2'-deoxyguanosine + phosphate  (intracellular)
   Genes: NCAS_0H00710

59. Allantoin amidohydrolase, EC 3.5.2.5
   H2O + Allantoin <=> H(+) + allantoate  (intracellular)
   Genes: NCAS_0D04910

60. Allantoate amidinohydrolase, EC 3.5.3.4
   H2O + allantoate <=> urea + (-)-ureidoglycolate  (intracellular)
   Genes: NCAS_0D04930

61. guanosine 3'-diphosphate 5'-triphosphate 5'-phosphohydrolase, EC 3.6.1.11, 3.6.1.40
   2 H(+) + guanosine 3',5'-bis(diphosphate) + phosphate <=> H(+) + guanosine 3'-diphosphate 5'-triphosphate + H2O  (intracellular)
   Genes: NCAS_0A06380

62. ATP:dIDP phosphotransferase, EC 2.7.4.6
   dIDP + ATP <=> dITP + ADP  (intracellular)
   Genes: NCAS_0H03130

63. ADP:ATP adenylyltransferase, EC 2.7.7.53
   H(+) + ATP + ADP <=> P(1),P(4)-bis(5'-adenosyl) tetraphosphate(4-) + phosphate  (intracellular)
   Genes: NCAS_0A00210 or NCAS_0B09000

64. P1,P3-bis(5'-adenosyl)-triphosphate adenylohydrolase, EC 3.6.1.29
   H2O + P(1),P(3)-bis(5'-adenosyl) triphosphate(4-) <=> 2 H(+) + AMP + ADP  (intracellular)
   Genes: NCAS_0F02720

Genes: NCAS_0A07590, NCAS_0E02380, NCAS_0H03130, NCAS_0A02620, NCAS_0A12560, NCAS_0A14380, NCAS_0C03590, NCAS_0A04350, NCAS_0C00410, NCAS_0F01470, NCAS_0A06890, NCAS_0D02000, NCAS_0E03350, NCAS_0D02440, NCAS_0E00320, NCAS_0A12080, NCAS_0A04150, NCAS_0A07290, NCAS_0F01880, NCAS_0I01350, NCAS_0J01200, NCAS_0I01850, NCAS_0H02150, NCAS_0A00790, NCAS_0A08580, NCAS_0A10670, NCAS_0A11520, NCAS_0A12040, NCAS_0A13900, NCAS_0A15280, NCAS_0A15310, NCAS_0B01380, NCAS_0B01680, NCAS_0B01700, NCAS_0B07750, NCAS_0B08160, NCAS_0C04240, NCAS_0D00470, NCAS_0D02120, NCAS_0D03800, NCAS_0E01830, NCAS_0F00730, NCAS_0F02290, NCAS_0G02230, NCAS_0G02550, NCAS_0H02040, NCAS_0H02400, NCAS_0I02370, NCAS_0A00660, NCAS_0A04700, NCAS_0A08310, NCAS_0A10930, NCAS_0A15150, NCAS_0B03750, NCAS_0B05920, NCAS_0D01980, NCAS_0F01060, NCAS_0G02620, NCAS_0C01250, NCAS_0E02270, NCAS_0B02740, NCAS_0B04850, NCAS_0G01430, NCAS_0H02850, NCAS_0H00370, NCAS_0H02720, NCAS_0G02110, NCAS_0H00710, NCAS_0A02810, NCAS_0B00540, NCAS_0F01340, NCAS_0D04930, NCAS_0D04910, NCAS_0A00210, NCAS_0B09000, NCAS_0D04880, NCAS_0A06380, NCAS_0D01830, NCAS_0A04980, NCAS_0C03520, NCAS_0A02250, NCAS_0I01070, NCAS_0F02720